L-arginine biosynthesis I (via L-ornithine) in an organism or community that the file does not name
Subsystem of output_pathwaytools_IAI1 (PaulineGHG/aucomana), a genome-scale metabolic model of an organism or community that the file does not name. It holds 4 reactions and 5 genes.

- 2 ATP + hydrogencarbonate + L-glutamine + H2O => L-glutamate + carbamoyl phosphate + 2 ADP + phosphate + 2 H+ in the cytosol. carbamoyl phosphate synthetase small subunit, glutamine amidotransferase, encoded by (ECIAI1_0033) or (ECIAI1_0034).
- L-ornithine + carbamoyl phosphate <=> H+ + L-citrulline + phosphate in the cytosol. ornithine carbamoyltransferase 1, encoded by ECIAI1_4485.
- L-aspartate + ATP + L-citrulline => H+ + L-arginino-succinate + diphosphate + AMP in the cytosol. argininosuccinate synthetase, encoded by ECIAI1_3321.
- L-arginino-succinate <=> fumarate + L-arginine in the cytosol. argininosuccinate lyase, encoded by ECIAI1_4168.